Pathway: Inositol phosphate metabolism - Rhodococcus sp. W8901
KEGG pathway rhwq00562
Organism: Rhodococcus sp. W8901 (Prokaryotes > Bacteria > Actinomycetota > Rhodococcus)
The steps and any description are KEGG's general ones. This genome's genes are matched to them by orthology.
Only part of this genome's gene assignments is listed here.
Class: Metabolism > Carbohydrate metabolism

Reactions:
  3-Oxopropanoate => Acetyl-CoA. 3-Oxopropanoate + CoA + NAD+ <=> Acetyl-CoA + CO2 + NADH + H+ (R00705, EC 1.2.1.18, 1.2.1.27). Catalysed by malonate-semialdehyde dehydrogenase (acetylating) / methylmalonate-semialdehyde dehydrogenase: HUN07_03795.
  3-Oxopropanoate => Acetyl-CoA. 3-Oxopropanoate + CoA + NADP+ <=> Acetyl-CoA + CO2 + NADPH + H+ (R00706, EC 1.2.1.18). Catalysed by malonate-semialdehyde dehydrogenase (acetylating) / methylmalonate-semialdehyde dehydrogenase: HUN07_03795.
